Carnobacterium_maltaromaticum_S47_bc42_testmultiplegenomes (TheMEMOLab/SalmonMicrobialGenomeAtlas_SMGA): Reactions with no subsystem
Organism: Carnobacterium maltaromaticum
6 reactions and 17 genes.

reaction | equation | compartment | EC | gene rule | PMID
ATP synthase (four protons for one ATP) | ADP [cytosol] + 4 proton [extracellular space] + hydrogenphosphate [cytosol] <=> ATP [cytosol] + Water [cytosol] + 3 proton [cytosol] | several | 3.6.3.14 | Carnobacterium_maltaromaticum_S47_bc42__testmultiplegenomes.RAST.CDS.943 or Carnobacterium_maltaromaticum_S47_bc42__testmultiplegenomes.RAST.CDS.942 or (Carnobacterium_maltaromaticum_S47_bc42__testmultiplegenomes.RAST.CDS.949 and (Carnobacterium_maltaromaticum_S47_bc42__testmultiplegenomes.RAST.CDS.946 or Carnobacterium_maltaromaticum_S47_bc42__testmultiplegenomes.RAST.CDS.945) and Carnobacterium_maltaromaticum_S47_bc42__testmultiplegenomes.RAST.CDS.947 and Carnobacterium_maltaromaticum_S47_bc42__testmultiplegenomes.RAST.CDS.948 and Carnobacterium_maltaromaticum_S47_bc42__testmultiplegenomes.RAST.CDS.944) or (Carnobacterium_maltaromaticum_S47_bc42__testmultiplegenomes.RAST.CDS.940 or Carnobacterium_maltaromaticum_S47_bc42__testmultiplegenomes.RAST.CDS.941) | -
hydrogenase (ubiquinone-8: 2 protons) | Hydrogen [cytosol] + 2 proton [cytosol] + Ubiquinone-8 [cytosol] => 2 proton [extracellular space] + Ubiquinol-8 [cytosol] | several | - | Carnobacterium_maltaromaticum_S47_bc42__testmultiplegenomes.RAST.CDS.1064 | -
NADH dehydrogenase (menaquinone-8 & 0 protons) | proton + Menaquinone 8 + Nicotinamide adenine dinucleotide - reduced => Menaquinol 8 + Nicotinamide adenine dinucleotide | cytosol | - | Carnobacterium_maltaromaticum_S47_bc42__testmultiplegenomes.RAST.CDS.1901 or Carnobacterium_maltaromaticum_S47_bc42__testmultiplegenomes.RAST.CDS.2708 or Carnobacterium_maltaromaticum_S47_bc42__testmultiplegenomes.RAST.CDS.1902 or Carnobacterium_maltaromaticum_S47_bc42__testmultiplegenomes.RAST.CDS.891 or Carnobacterium_maltaromaticum_S47_bc42__testmultiplegenomes.RAST.CDS.1079 | -
NADH dehydrogenase (ubiquinone-8 ) | proton + Nicotinamide adenine dinucleotide - reduced + Ubiquinone-8 => Nicotinamide adenine dinucleotide + Ubiquinol-8 | cytosol | - | (Carnobacterium_maltaromaticum_S47_bc42__testmultiplegenomes.RAST.CDS.1902 or Carnobacterium_maltaromaticum_S47_bc42__testmultiplegenomes.RAST.CDS.1079 or Carnobacterium_maltaromaticum_S47_bc42__testmultiplegenomes.RAST.CDS.891 or Carnobacterium_maltaromaticum_S47_bc42__testmultiplegenomes.RAST.CDS.1901 or Carnobacterium_maltaromaticum_S47_bc42__testmultiplegenomes.RAST.CDS.2708) or Carnobacterium_maltaromaticum_S47_bc42__testmultiplegenomes.RAST.CDS.3652 | -
NADH dehydrogenase (demethylmenaquinone-8 & 0 protons) | 2-Demethylmenaquinone 8 + proton + Nicotinamide adenine dinucleotide - reduced => 2-Demethylmenaquinol 8 + Nicotinamide adenine dinucleotide | cytosol | - | Carnobacterium_maltaromaticum_S47_bc42__testmultiplegenomes.RAST.CDS.1079 or Carnobacterium_maltaromaticum_S47_bc42__testmultiplegenomes.RAST.CDS.891 or Carnobacterium_maltaromaticum_S47_bc42__testmultiplegenomes.RAST.CDS.1902 or Carnobacterium_maltaromaticum_S47_bc42__testmultiplegenomes.RAST.CDS.1901 or Carnobacterium_maltaromaticum_S47_bc42__testmultiplegenomes.RAST.CDS.2708 | -
bio1 | 0.00280616 10-Formyltetrahydrofolate + 0.00280616 2-Demethylmenaquinone 8 + 0.00280616 5-Methyltetrahydrofolate + 0.00280616 acyl carrier protein + 0.0250106 Peptidoglycan polymer (n subunits) + 0.00280616 Adenosylcobalamin + 0.427934 L-alanine + 0.00280616 S-Adenosyl-L-methionine + 0.246697 L-arginine + 0.200831 L-asparagine + 0.200831 L-aspartate + 40.1102 ATP + 0.00280616 Biotin + 0.00280616 calcium(2+) + 0.00280616 Chloride + 0.0311453 cardiolipin (tetraoctadecanoyl, n-C18:0) + 0.00280616 Coenzyme A + 0.00280616 Co2+ + 0.0250106 core oligosaccharide lipid A + 0.0841036 CTP + 0.00280616 Cu2+ + 0.0761465 L-cysteine + 0.0210225 dATP + 0.011024 dCTP + 0.011024 dGTP + DNA replication + 0.0210225 dTTP + 0.00280616 Flavin adenine dinucleotide oxidized + 0.00280616 Fe2+ + 0.00280616 Fe3+ + 0.00280616 FMN + 0.219088 L-glutamine + 0.219088 L-glutamate + 0.50987 Glycine + 0.00280616 Reduced glutathione + 0.135407 GTP + 35.5403 Water + 0.0792636 L-histidine + 0.241799 L-isoleucine + 0.00280616 potassium + 0.375389 L-leucine + 0.285438 L-lysine + 0.127801 L-methionine + 0.00280616 magnesium + 0.00280616 Mn2+ + 0.00280616 Menaquinone 8 + 0.00280616 Nicotinamide adenine dinucleotide + 0.00280616 Nicotinamide adenine dinucleotide phosphate + 0.0311453 phosphatidylethanolamine (dioctadecanoyl, n-C18:0) + 0.0311453 Phosphatidylglycerol (dioctadecanoyl, n-C18:0) + 0.154519 L-phenylalanine + 0.00280616 Protoheme + 0.184355 L-proline + Protein biosynthesis + 0.00280616 Putrescine + 0.00280616 Pyridoxal 5-phosphate + 0.00280616 Ubiquinone-8 + 0.00280616 Riboflavin + RNA transcription + 0.179456 L-serine + 0.00280616 Siroheme + 0.00280616 sulfate + 0.00280616 Spermidine + 0.00280616 5,6,7,8-Tetrahydrofolate + 0.00280616 Thiamine diphosphate + 0.211073 L-threonine + 0.0472019 L-tryptophan + 0.120677 L-tyrosine + 0.00280616 UDP-N-acetyl-alpha-D-glucosamine(2-) + 0.0250106 Undecaprenyl diphosphate + 0.0908319 UTP + 0.352233 L-valine + 0.00280616 Zinc => 0.0250106 Peptidoglycan polymer (n-1 subunits) + 40 ADP + 0.00280616 apoprotein + Produced biomass + 0.00280616 Cobinamide + 0.00280616 5,6-Dimethylbenzimidazole + 40 proton + 39.9972 hydrogenphosphate + 0.484611 Diphosphate | cytosol | - | - | -

Genes: Carnobacterium_maltaromaticum_S47_bc42__testmultiplegenomes.RAST.CDS.943, Carnobacterium_maltaromaticum_S47_bc42__testmultiplegenomes.RAST.CDS.942, Carnobacterium_maltaromaticum_S47_bc42__testmultiplegenomes.RAST.CDS.949, Carnobacterium_maltaromaticum_S47_bc42__testmultiplegenomes.RAST.CDS.946, Carnobacterium_maltaromaticum_S47_bc42__testmultiplegenomes.RAST.CDS.945, Carnobacterium_maltaromaticum_S47_bc42__testmultiplegenomes.RAST.CDS.947, Carnobacterium_maltaromaticum_S47_bc42__testmultiplegenomes.RAST.CDS.948, Carnobacterium_maltaromaticum_S47_bc42__testmultiplegenomes.RAST.CDS.944, Carnobacterium_maltaromaticum_S47_bc42__testmultiplegenomes.RAST.CDS.940, Carnobacterium_maltaromaticum_S47_bc42__testmultiplegenomes.RAST.CDS.941, Carnobacterium_maltaromaticum_S47_bc42__testmultiplegenomes.RAST.CDS.1064, Carnobacterium_maltaromaticum_S47_bc42__testmultiplegenomes.RAST.CDS.1901, Carnobacterium_maltaromaticum_S47_bc42__testmultiplegenomes.RAST.CDS.2708, Carnobacterium_maltaromaticum_S47_bc42__testmultiplegenomes.RAST.CDS.1902, Carnobacterium_maltaromaticum_S47_bc42__testmultiplegenomes.RAST.CDS.891, Carnobacterium_maltaromaticum_S47_bc42__testmultiplegenomes.RAST.CDS.1079, Carnobacterium_maltaromaticum_S47_bc42__testmultiplegenomes.RAST.CDS.3652